AGORA 1.03 Selenomonas ruminantium AC2024: Propanoate metabolism
Organism: Selenomonas ruminantium AC2024
10 reactions and 10 genes.

- 2-Hydroxybutyrate + NAD+ <-> 2-Oxobutanoate + H+ + NADH in the cytosol. 2-Hydroxybutyrate:NAD+ Oxidoreductase (EC 1.1.1.27), encoded by g.242786.CDS.674 or g.242786.CDS.1125.
- 2-Oxobutanoate + CoA -> Formate + Propanoyl-CoA in the cytosol. 2-Oxobutanoate formate lyase (EC 2.3.1, 2.3.1.54), encoded by g.242786.CDS.1781.
- phosphate + Propanoyl-CoA -> CoA + Propanoyl phosphate in the cytosol. Phosphate acetyltransferase (EC 2.3.1.222, 2.3.1.8), no gene assigned.
- ADP + Propanoyl phosphate <-> ATP + propionate in the cytosol. Propionate kinase (EC 2.7.2.15), no gene assigned.
- (S)-methylmalonyl-CoA(5-) + pyruvate <-> Oxaloacetate + Propanoyl-CoA in the cytosol. S 2 Methyl 3 oxopropanoyl CoA pyruvate carboxyltransferase, encoded by g.242786.CDS.1646.
- Malonyl-CoA + pyruvate <-> Acetyl-CoA + Oxaloacetate in the cytosol. Malonyl CoA pyruvate carboxytransferase, encoded by g.242786.CDS.1646.
- acetoacetate + ATP + CoA -> Acetoacetyl-CoA + AMP + Diphosphate in the cytosol. Acetoacetyl Coenzyme A:Acetate Coa-Transferase (EC 6.2.1.16), encoded by g.242786.CDS.765 or (g.242786.CDS.765 and unknown gene).
- Succinyl-CoA <-> (R)-methylmalonyl-CoA(5-) in the cytosol. Methylmalonyl-CoA mutase, encoded by g.242786.CDS.2349 or g.242786.CDS.1166 or g.242786.CDS.1441.
- (R)-methylmalonyl-CoA(5-) <-> (S)-methylmalonyl-CoA(5-) in the cytosol. methylmalonyl-CoA epimerase (EC 5.1.99.1), encoded by g.242786.CDS.2461.
- CoA + 3-oxopropanoate + NADP+ <-> H+ + Malonyl-CoA + NADPH in the cytosol. 3-Oxopropanoate:NADP+ oxidoreductase (decarboxylating, CoA-acetylating), encoded by g.242786.CDS.1949.

Genes: g.242786.CDS.674, g.242786.CDS.1125, g.242786.CDS.765, g.242786.CDS.1646, g.242786.CDS.2461, g.242786.CDS.2349, g.242786.CDS.1166, g.242786.CDS.1441, g.242786.CDS.1949, g.242786.CDS.1781